One subsystem of AGORA2 Staphylococcus aureus LVP2, a genome-scale metabolic model of Staphylococcus aureus LVP2, version 2.01: 16 reactions and 16 genes.

reaction | equation | compartment | EC | gene rule | PMID
ATP phosphoribosyltransferase | ATP + 5-Phospho-alpha-D-ribose 1-diphosphate -> Diphosphate + 1-(5-Phosphoribosyl)-ATP | cytosol | 2.4.2.17 | 1278072.4.545_2.peg or 1278072.4.546_1.peg | -
phosphoribosyl-ATP pyrophosphatase | H2O + 1-(5-Phosphoribosyl)-ATP -> H+ + Diphosphate + 1-(5-Phosphoribosyl)-AMP | cytosol | 3.6.1.31 | 1278072.4.553_5_4.peg | -
phosphoribosyl-AMP cyclohydrolase | H2O + 1-(5-Phosphoribosyl)-AMP -> 1-(5-Phosphoribosyl)-5-[(5-phosphoribosylamino)methylideneamino]imidazole-4-carboxamide | cytosol | 3.5.4.19 | 1278072.4.553_5_4.peg | -
1-(5-phosphoribosyl)-5-[(5-phosphoribosylamino)methylideneamino)imidazole-4-carboxamide isomerase | 1-(5-Phosphoribosyl)-5-[(5-phosphoribosylamino)methylideneamino]imidazole-4-carboxamide <-> 5-[(5-phospho-1-deoxyribulos-1-ylamino)methylideneamino]-1-(5-phosphoribosyl)imidazole-4-carboxamide | cytosol | 5.3.1.16 | 1278072.4.551_6.peg | -
Imidazole-glycerol-3-phosphate synthase | L-glutamine + 5-[(5-phospho-1-deoxyribulos-1-ylamino)methylideneamino]-1-(5-phosphoribosyl)imidazole-4-carboxamide -> 5-Amino-1-(5-Phospho-D-ribosyl)imidazole-4-carboxamide + D-erythro-1-(Imidazol-4-yl)glycerol 3-phosphate + L-glutamate + H+ | cytosol | 2.4.2.- | 1278072.4.550_7.peg | -
imidazoleglycerol-phosphate dehydratase | D-erythro-1-(Imidazol-4-yl)glycerol 3-phosphate -> H2O + 3-(Imidazol-4-yl)-2-oxopropyl phosphate | cytosol | 4.2.1.19 | 1278072.4.549_8.peg | -
Histidinol-phosphate aminotransferase (EC 2.6.1.9) | 2-Oxoglutarate + L-Histidinol phosphate <-> L-glutamate + 3-(Imidazol-4-yl)-2-oxopropyl phosphate | cytosol | 2.6.1.9 | G349_RS0102985 and G349_RS0104180 | -
histidinol-phosphatase | H2O + L-Histidinol phosphate -> L-Histidinol + phosphate | cytosol | 3.1.3.15 | - | -
histidinol dehydrogenase | H2O + L-Histidinol + 2 NAD+ -> 3 H+ + L-histidine + 2 NADH | cytosol | 1.1.1.23 | 1278072.4.547_15.peg | -
L-histidinol:NAD+ oxidoreductase | L-Histidinol + NAD+ <-> H+ + L-Histidinal + NADH | cytosol | - | G349_RS0102980 | -
L-histidinal:NAD+ oxidoreductase | H2O + L-Histidinal + NAD+ -> 2 H+ + L-histidine + NADH | cytosol | - | G349_RS0102980 | -
Imidazole Acetaldeyde Dehydrogenase | H2O + imidazole-4-acetaldehyde + NAD+ -> 2 H+ + imidazol-4-ylacetate + NADH | cytosol | 1.2.1.3 | G349_RS0110325 or G349_RS0102585 | -
iad[c] amidohydrolase | H2O + Indole-3-acetamide -> indole-3-acetate + Ammonium | cytosol | 3.5.1.4 | G349_RS0114370 | -
Urocanase | H2O + Urocanate -> 4-Imidazolone-5-propanoate | cytosol | 4.2.1.49 | G349_RS0101235 | -
Imidazolonepropionase | 4-Imidazolone-5-propanoate + H2O -> N-Formimidoyl-L-glutamate + H+ | cytosol | 3.5.2.7 | G349_RS0101230 | -
formimidoylglutamase | N-Formimidoyl-L-glutamate + H2O + H+ -> Formamide + L-glutamate | cytosol | 3.5.3.8 | G349_RS0107960 | -

Subsystem: Histidine metabolism